Ethylbenzene degradation in an organism or community that the file does not name
Subsystem of 1313.39228 (emmamglass/Bacterial_Pathogens_GENRE_Database), a genome-scale metabolic model of an organism or community that the file does not name. It holds 4 reactions and 1 gene.
The model file names no subsystems; reactions are grouped by the subsystem or pathway that their identifiers have in BiGG, VMH, KEGG or MetaCyc, so a group may be only a fragment of its pathway.
The model names genes by KEGG entries, such as pbm:CL52_14600. These are probably homologs, not this organism's own genes.

1. rxn03724 (rxn03724_c), EC 1.14.12.12
   Ethylenzene => Styrene + 2 H+  (cytosol)
   Genes: pbm:CL52_14600

2. rxn11656 (rxn11656_c), EC 1.14.12.12
   NADH + O2 + H+ + Ethylenzene => (S)-1-Phenylethanol + H2O + NAD  (cytosol)
   Genes: pbm:CL52_14600

3. rxn11657 (rxn11657_c), EC 1.14.12.12
   NADH + O2 + H+ + (S)-1-Phenylethanol => Acetophenone + 2 H2O + NAD  (cytosol)
   Genes: pbm:CL52_14600

4. rxn03727 (rxn03727_c), EC 1.14.12.12
   O2 + 2 Acetophenone => 2 2-Hydroxyacetophenone  (cytosol)
   Genes: pbm:CL52_14600